KBase model GCF_000195735.1: Cofactor and Prosthetic Group Biosynthesis
Organism: Rickettsia prowazekii str. Madrid E
5 reactions and 1 gene.
The model file names no subsystems; reactions are grouped by the subsystem or pathway that their identifiers have in BiGG, VMH, KEGG or MetaCyc, so a group may be only a fragment of its pathway.

reaction | equation | compartment | EC | gene rule | PMID
rxn09310_c0: thiazole phosphate synthesis | ATP + L-Tyrosine + L-Cysteine + 1-deoxy-D-xylulose5-phosphate → H2O + CO2 + PPi + AMP + L-Alanine + 2 H+ + 4-Methyl-5--2-phosphoethyl-thiazole + 4-Hydroxy-benzylalcohol | cytosol | - | RP487 | -
rxn10094_c0: S-adenosylmethione:2-demethylmenaquinone methyltransferase | S-Adenosyl-L-methionine + 2-Demethylmenaquinone 8 → S-Adenosyl-homocysteine + H+ + Menaquinone 8 | cytosol | - | - | -
rxn09180_c0: protoporphyrinogen oxidase (anaerobic) | 3 Fumarate + ProtoporphyrinogenIX → 3 Succinate + Protoporphyrin | cytosol | 1.3.3.4 | - | -
rxn08131_c0: 4-amino-2-methyl-5-phosphomethylpyrimidine synthetase | H2O + NAD + AIR → NADH + 2 Formate + 4 H+ + 4-Amino-5-phosphomethyl-2-methylpyrimidine | cytosol | - | - | -
rxn05293_c0: 2C-methyl-D-erythritol 2,4 cyclodiphosphate dehydratase | NADH + H+ + 2-C-methyl-D-erythritol2-4-cyclodiphosphate → H2O + NAD + 1-Hydroxy-2-methyl-2-butenyl 4-diphosphate | cytosol | - | - | -